Organism: Saccharomyces cerevisiae
Category: Metabolite Pathway / Metabolic

Description
The biosynthesis of cardiolipin (CL) begins in the endoplasmic reticulum. Glycerone phosphate interacts with an NADPH resulting in the release of NADP and glycerol 3-phosphate. Glycerol 3-phosphate reacts with glycerol-3-phosphate O-acyltransferase resulting in the release of 1-acyl-sn-glycerol 3-phosphate (lysophosphatidic acid or LysoPA). The resulting compound reacts with an acyl-CoA via lysophosphatidate acyltransferase, resulting in the release of a phosphatidic acid (PA or 1,2-diacyl-sn-glycerol 3-phosphate). Phosphatidic acid is transported to the mitochondrial outer membrane. Once in, it gets transported into the mitochondrial inner membrane. The phosphatidic acid reacts with cytidine triphosphate through a phosphatidate cytidyltransferase resulting in the release of a CDP-diacylglycerol (CDP-DG). The resulting compound reacts with a glycerol 3-phosphate through a CDP-diacylglycerol-glycerol-3-phosphate 3-phosphatidyltransferase resulting in the release of cytidine monophosphate and phosphatidylglycerophosphate (PGP). PGP reacts with phosphatidylglycerophosphatase GEP4 resulting in the release of phosphatidylglycerol (PG). PG reacts with a CDP-DG through a cardiolipin synthase resulting in the release of CL and cytidine monophosphate. Cardiolipin remodelling begins with the removal of an acyl chain to form 1-monolysocardiolipin (1-MLCL) via the lipase Cld1p. This is followed by the enzyme Taz1p transferring an acyl chain from a phospholipid (e.g. phosphatidylcholine) to reform cardiolipin.

Proteins
Glycerol-3-phosphate O-acyltransferase 2 (GPT2, P36148); Glycerol-3-phosphate O-acyltransferase 1 (SCT1, P32784); acyl-CoA:lyso-phospholipid acyltransferase (ALE1, Q08548); Probable 1-acyl-sn-glycerol-3-phosphate acyltransferase (SLC1, P33333); Lipase 4 (TGL4, P36165); Lysophosphatidic acid:oleoyl-CoA acyltransferase 1 (LOA1, Q06508); Lipase 5 (TGL5, Q12043); CDP-diacylglycerol--glycerol-3-phosphate 3-phosphatidyltransferase (PGS1, P25578); Phosphatidate cytidylyltransferase, mitochondrial (TAM41, P53230); Phosphatidylglycerophosphatase GEP4, mitochondrial (GEP4, P38812); Protein UPS1, mitochondrial (UPS1, Q05776); Mitochondrial distribution and morphology protein 34 (MDM34, P53083); Phosphatidate cytidylyltransferase (CDS1, P38221); Mitochondrial distribution and morphology protein 35 (MDM35, O60200); Maintenance of mitochondrial morphology protein 1 (MMM1, P41800); Mitochondrial distribution and morphology protein 10 (MDM10, P18409); Mitochondrial distribution and morphology protein 12 (MDM12, Q92328); Cardiolipin synthase (CMP-forming) (CRD1, Q07560); lipase Cldp1 (CENPK1137D_3078, N1P9W4); transacylase Taz1p (CENPK1137D_1833, N1NWI7)

Metabolites
(2E)-Hexadecenoyl-CoA; 1-MLCL(0:0/16:0/16:0/16:0); 1-palmitoylglycerol 3-phosphate; 2-MLCL(16:0/16:0/16:0/0:0); CDP-DG(10:0/14:0); CDP-DG(16:1(11Z)/26:0); CL(10:0/14:0/16:1(11Z)/26:0); Coenzyme A; Cytidine monophosphate; Cytidine triphosphate; Glycerol 3-phosphate; Glycerone phosphate; Hydrogen Ion; NADP; NADPH; PA(10:0/14:0); PG(16:0/16:0); PGP(16:0/16:0); Palmityl-CoA; Phosphate; Pyrophosphate; Water

Reactions and transport
1. Hydrogen Ion + Glycerone phosphate + NADPH => NADP + Glycerol 3-phosphate
2. (2E)-Hexadecenoyl-CoA + Glycerol 3-phosphate => Coenzyme A + 1-palmitoylglycerol 3-phosphate; enzyme: Glycerol-3-phosphate O-acyltransferase (GPT2, SCT1)
3. Palmityl-CoA + 1-palmitoylglycerol 3-phosphate => Coenzyme A + PA(10:0/14:0); enzyme: oleoyl-CoA: lysophosphatidate acyltransferase (LOA1, ALE1, TGL4, SLC1, TGL5)
4. Transport: PA(10:0/14:0) [Mitochondrial Outer Membrane] => PA(10:0/14:0) [Inner Membrane]; transporter: Ups1/Mdm35p heterodimer (UPS1, MDM35)
5. Transport: PA(10:0/14:0) [Endoplasmic Reticulum] => PA(10:0/14:0) [Mitochondrial Outer Membrane]; transporter: ERMES COMPLEX (MMM1, MDM12, MDM10, MDM34)
6. PA(10:0/14:0) + Cytidine triphosphate + Hydrogen Ion => CDP-DG(10:0/14:0) + Pyrophosphate; enzyme: Phosphatidate cytidylyltransferase (CDS1, TAM41); EC 2.7.7.41
7. CDP-DG(10:0/14:0) + Glycerol 3-phosphate => Cytidine monophosphate + PGP(16:0/16:0) + Hydrogen Ion; enzyme: CDP-diacylglycerol--glycerol-3-phosphate 3-phosphatidyltransferase (PGS1); EC 2.7.8.5
8. Water + PGP(16:0/16:0) => PG(16:0/16:0) + Phosphate; enzyme: Phosphatidylglycerophosphatase GEP4, mitochondrial (GEP4); EC 3.1.3.27
9. PG(16:0/16:0) + CDP-DG(16:1(11Z)/26:0) => Cytidine monophosphate + Hydrogen Ion + CL(10:0/14:0/16:1(11Z)/26:0); enzyme: Cardiolipin synthase (CMP-forming) (CRD1); EC 2.7.8.41
10. CL(10:0/14:0/16:1(11Z)/26:0) => CL(10:0/14:0/16:1(11Z)/26:0) (the change is not specified)
11. CL(10:0/14:0/16:1(11Z)/26:0) => 1-MLCL(0:0/16:0/16:0/16:0); enzyme: lipase Cldp1 (CENPK1137D_3078)
12. 1-MLCL(0:0/16:0/16:0/16:0) => 2-MLCL(16:0/16:0/16:0/0:0)
13. 2-MLCL(16:0/16:0/16:0/0:0) => 2-MLCL(16:0/16:0/16:0/0:0) (the change is not specified)
14. 2-MLCL(16:0/16:0/16:0/0:0) => CL(10:0/14:0/16:1(11Z)/26:0); enzyme: transacylase Taz1p (CENPK1137D_1833)

References
PMID 8196651, PMID 7961476, PMID 15210723, PMID 7476212, PMID 8789261, PMID 9169874, PMID 11544256, PMID 8196765, PMID 24374639, PMID 7608137, PMID 1332308, PMID 8972579, PMID 8203164

Pathway: Cardiolipin Biosynthesis CL(10:0/14:0/16:1(11Z)/26:0) (SMP0003310, PW004108)